Tyrosine metabolism in Corynebacterium ureicelerivorans
Subsystem of Corynebacterium_ureicelerivorans (opencobra/cobratoolbox), a genome-scale metabolic model of Corynebacterium ureicelerivorans. It holds 6 reactions and 8 genes.

reaction | equation | compartment | EC | gene rule | PMID
34DHOXPEGOX: 3, 4-Dihydroxyphenylethyleneglycol:NAD+ Oxidoreductase | 3,4-Dihydroxymandelaldehyde + proton + Nicotinamide adenine dinucleotide - reduced <-> 3,4-Dihydroxyphenylethyleneglycol + Nicotinamide adenine dinucleotide | cytosol | 1.1.1.1 | g.244935.CDS.772 or g.244935.CDS.2092 | -
3HLYTCL: 3-Hydroxy-L-Tyrosine Carboxy-Lyase | L-dopa + proton -> carbon dioxide + dopaminium(1+) | cytosol | 4.1.1.28 | g.244935.CDS.503 | -
L_AROND: Arogenate dehydrogenase (NAD+) | L-Arogenate + Nicotinamide adenine dinucleotide <-> carbon dioxide + Nicotinamide adenine dinucleotide - reduced + L-tyrosine | cytosol | - | g.244935.CDS.771 | -
L_ARONR: Arogenate dehydrogenase (NADP+) | L-Arogenate + Nicotinamide adenine dinucleotide phosphate <-> carbon dioxide + Nicotinamide adenine dinucleotide phosphate - reduced + L-tyrosine | cytosol | - | g.244935.CDS.771 | -
TYRCBOX: L-Tyrosine Carboxy-Lyase | proton + L-tyrosine -> carbon dioxide + tyraminium | cytosol | 4.1.1.25, 4.1.1.28 | g.244935.CDS.503 | -
TYRTA: Tyrosine Transaminase | 2-Oxoglutarate + L-tyrosine <-> 3-(4-hydroxyphenyl)pyruvate + L-glutamate(1-) | cytosol | 2.6.1.1, 2.6.1.5, 2.6.1.57 | (g.244935.CDS.1293 or g.244935.CDS.1090 or g.244935.CDS.1038) or (unknown gene and g.244935.CDS.693) | -

Genes: g.244935.CDS.772, g.244935.CDS.2092, g.244935.CDS.503, g.244935.CDS.771, g.244935.CDS.1293, g.244935.CDS.1090, g.244935.CDS.1038, g.244935.CDS.693